Microbial metabolism in diverse environments - Oncorhynchus mykiss (rainbow trout) (part 2 of 2)
KEGG pathway omy01120
Organism: Oncorhynchus mykiss (rainbow trout) (Eukaryotes > Animals > Fishes > other Teleostei)
Derived from the reference map by orthology, which does not show that the pathway is active here.

Further reactions
  2-Oxoglutarate <=> Succinyl-CoA. 2-Oxoglutarate + CoA + NAD+ <=> Succinyl-CoA + CO2 + NADH + H+ (R08549, EC 1.2.1.105). Catalysed by 2-oxoglutarate dehydrogenase E1 component: 110509550, ogdhb (110523331), ogdha (110526099); dihydrolipoyl dehydrogenase: 110492846, 110521345; 2-oxoglutarate dehydrogenase E2 component (dihydrolipoamide succinyltransferase): 110497925, 110505539, 110522634, 110529281.
  L-Glutamate <=> 4-Aminobutanoate. L-Glutamate <=> 4-Aminobutanoate + CO2 (R00261, EC 4.1.1.15). Catalysed by glutamate decarboxylase: gad2 (110489846), 110501463, 110509206, gad1a (110520097), 110530340, 110530341, 110530669.
  4-Aminobutanoate <=> Succinate semialdehyde. 4-Aminobutanoate + 2-Oxoglutarate <=> Succinate semialdehyde + L-Glutamate (R01648, EC 2.6.1.19). Catalysed by 4-aminobutyrate aminotransferase / (S)-3-amino-2-methylpropionate transaminase: 110485542, 110485544, abat (110512779), abat (110538860).
  L-Glutamate <=> L-Glutamyl-tRNA(Glu). tRNA(Glu) + L-Glutamate + ATP <=> L-Glutamyl-tRNA(Glu) + Diphosphate + AMP (R05578, EC 6.1.1.17). Catalysed by glutamyl-tRNA synthetase: 110513275, ears2 (110514041); bifunctional glutamyl/prolyl-tRNA synthetase: eprs1 (110505247), 110506264.
  5-Aminolevulinate <=> Porphobilinogen. 2 5-Aminolevulinate <=> Porphobilinogen + 2 H2O (R00036, EC 4.2.1.24). Catalysed by porphobilinogen synthase: 110509774, alad (110523566).
  Porphobilinogen <=> Hydroxymethylbilane. 4 Porphobilinogen + H2O <=> Hydroxymethylbilane + 4 Ammonia (R00084, EC 2.5.1.61). Catalysed by hydroxymethylbilane synthase: hmbsb (110503548), 110507390, hmbsa (110534248).
  Hydroxymethylbilane <=> Uroporphyrinogen III. Hydroxymethylbilane <=> Uroporphyrinogen III + H2O (R03165, EC 4.2.1.75). Catalysed by uroporphyrinogen-III synthase: uros (110515215), 110515885.
  Isocitrate <=> 2-Oxoglutarate. Isocitrate + NAD+ <=> 2-Oxoglutarate + CO2 + NADH + H+ (R00709, EC 1.1.1.41). Catalysed by isocitrate dehydrogenase (NAD+): 110491943, idh3b (110493992), 110499795, 110528465, 110532716, idh3a (118944396), 118966137, 118966138.
  3-Phospho-D-glycerate <=> 3-Phosphonooxypyruvate. 3-Phospho-D-glycerate + NAD+ <=> 3-Phosphonooxypyruvate + NADH + H+ (R01513, EC 1.1.1.95). Catalysed by D-3-phosphoglycerate dehydrogenase / 2-oxoglutarate reductase: phgdh (110501470), phgdh (110520091).
  D-Ribose 5-phosphate <=> 5-Phospho-alpha-D-ribose 1-diphosphate. ATP + D-Ribose 5-phosphate <=> AMP + 5-Phospho-alpha-D-ribose 1-diphosphate (R01049, EC 2.7.6.1). Catalysed by ribose-phosphate pyrophosphokinase: 110489146, 110495813, 110504558, 110527434, 110533748, prps1a (110537373).
  L-Pipecolate <=> (S)-2,3,4,5-Tetrahydropyridine-2-carboxylate. L-Pipecolate + Oxygen <=> (S)-2,3,4,5-Tetrahydropyridine-2-carboxylate + Hydrogen peroxide (R02204, EC 1.5.3.7). Catalysed by sarcosine oxidase / L-pipecolate oxidase: pipox (110504053).
  L-2-Aminoadipate 6-semialdehyde <=> L-2-Aminoadipate. L-2-Aminoadipate 6-semialdehyde + NAD+ + H2O <=> L-2-Aminoadipate + NADH + H+ (R03102, EC 1.2.1.31). Catalysed by aldehyde dehydrogenase family 7 member A1: aldh7a1.
  L-2-Aminoadipate 6-semialdehyde <=> L-2-Aminoadipate. L-2-Aminoadipate 6-semialdehyde + NADP+ + H2O <=> L-2-Aminoadipate + NADPH + H+ (R03103, EC 1.2.1.31). Catalysed by aldehyde dehydrogenase family 7 member A1: aldh7a1.
  L-Serine <=> 5,10-Methylenetetrahydromethanopterin. L-Serine + 5,6,7,8-Tetrahydromethanopterin <=> 5,10-Methylenetetrahydromethanopterin + Glycine + H2O (R09099, EC 2.1.2.1). Catalysed by glycine hydroxymethyltransferase: shmt2, 110514212, shmt1.
  2-Phospho-D-glycerate <=> 3-Phospho-D-glycerate (R01518, EC 5.4.2.11). Catalysed by 2,3-bisphosphoglycerate-dependent phosphoglycerate mutase: pgam1b (110493407), 110499339, 110502667, 110509748, 110523533, 118940026; bisphosphoglycerate/phosphoglycerate mutase: 110500043, 110524766.
  alpha-D-Glucose 6-phosphate <=> beta-D-Fructose 6-phosphate (R02740, EC 5.3.1.9). Catalysed by glucose-6-phosphate isomerase: gpia, gpib, 110526588.
  Homogentisate <=> 4-Maleylacetoacetate. Homogentisate + Oxygen <=> 4-Maleylacetoacetate (R02519, EC 1.13.11.5). Catalysed by homogentisate 1,2-dioxygenase: hgd (110489574), hgd (110536580).
  4-Maleylacetoacetate <=> 4-Fumarylacetoacetate (R03181, EC 5.2.1.2). Catalysed by maleylacetoacetate isomerase: gstz1 (110497905), 110505563.
  3-Fumarylpyruvate <=> Fumarate + Pyruvate. 3-Fumarylpyruvate + H2O <=> Fumarate + Pyruvate (R01085, EC 3.7.1.5). Catalysed by acylpyruvate hydrolase: 110486843, 110486846.
  Gentisate aldehyde <=> 2,5-Dihydroxybenzoate. 2,5-Dihydroxybenzoate + Hydrogen peroxide <=> Gentisate aldehyde + Oxygen + H2O (R02657, EC 1.2.3.1). Catalysed by aldehyde oxidase: aox5 (110495922), aox6 (110527537).
  S-(Hydroxymethyl)glutathione <=> S-Formylglutathione. S-(Hydroxymethyl)glutathione + NAD+ <=> S-Formylglutathione + NADH + H+ (R06983, EC 1.1.1.284). Catalysed by S-(hydroxymethyl)glutathione dehydrogenase / alcohol dehydrogenase: 110488919, 110497793.
  S-Formylglutathione <=> Formate. S-Formylglutathione + H2O <=> Formate + Glutathione (R00527, EC 3.1.2.12). Catalysed by S-formylglutathione hydrolase: esd (110501736).
  5-Methyltetrahydrofolate <=> 5,10-Methylenetetrahydrofolate. 5-Methyltetrahydrofolate + NADP+ <=> 5,10-Methylenetetrahydrofolate + NADPH + H+ (R01224, EC 1.5.1.53). Catalysed by methylenetetrahydrofolate reductase (NADPH): 110491842, 110532243.
  D-Gluconic acid <=> 6-Phospho-D-gluconate. ATP + D-Gluconic acid <=> ADP + 6-Phospho-D-gluconate (R01737, EC 2.7.1.12). Catalysed by gluconokinase: 110525274.
  Xanthine <=> Urate. Xanthine + NAD+ + H2O <=> Urate + NADH + H+ (R02103, EC 1.17.1.4). Catalysed by xanthine dehydrogenase/oxidase: xdh (110498216).
  Urate <=> 5-Hydroxyisourate. Urate + Oxygen + H2O <=> 5-Hydroxyisourate + Hydrogen peroxide (R02106, EC 1.7.3.3). Catalysed by urate oxidase: uox (110521955).
  5-Hydroxyisourate <=> 5-Hydroxy-2-oxo-4-ureido-2,5-dihydro-1H-imidazole-5-carboxylate. 5-Hydroxyisourate + H2O <=> 5-Hydroxy-2-oxo-4-ureido-2,5-dihydro-1H-imidazole-5-carboxylate (R06601, EC 3.5.2.17). Catalysed by 5-hydroxyisourate hydrolase: uraha (110506594), urahb (110521371).
  (S)-Allantoin <=> Allantoate. (S)-Allantoin + H2O <=> Allantoate (R02425, EC 3.5.2.5). Catalysed by allantoinase: zgc:103559 (110524875).
  Allantoate <=> (S)-Ureidoglycolate + Urea. Allantoate + H2O <=> (S)-Ureidoglycolate + Urea (R02422, EC 3.5.3.4). Catalysed by allantoicase: allc (110529820).
  Ammonia <=> L-Glutamine. ATP + L-Glutamate + Ammonia <=> ADP + Orthophosphate + L-Glutamine (R00253, EC 6.3.1.2). Catalysed by glutamine synthetase: gs01 (100135973), gs02 (100135974), glulb (100135975), gs04 (100136624), 110523634.
  1,3,7-Trimethyluric acid <=> 3,6,8-Trimethylallantoin. 1,3,7-Trimethyluric acid + Oxygen + 2 H2O <=> 3,6,8-Trimethylallantoin + CO2 + Hydrogen peroxide (R07981, EC 1.7.3.3). Catalysed by urate oxidase: uox.
  3'-Phosphoadenylyl sulfate <=> Adenylyl sulfate. 3'-Phosphoadenylyl sulfate + H2O <=> Adenylyl sulfate + Orthophosphate (R00508, EC 3.1.3.7). Catalysed by 3'(2'), 5'-bisphosphate nucleotidase: bpnt1 (100301784); Golgi-resident PAP phosphatase: bpnt2 (110530202).
  Sulfite <=> Sulfate. Sulfite + Oxygen + H2O <=> Sulfate + Hydrogen peroxide (R00533, EC 1.8.3.1). Catalysed by sulfite oxidase: suox (110528223).
  Hydrogen sulfide <=> S-Sulfanylglutathione. Hydrogen sulfide + Glutathione + Quinone <=> S-Sulfanylglutathione + Hydroquinone (R11929, EC 1.8.5.8). Catalysed by eukaryotic sulfide quinone oxidoreductase: 110500795, 110521223.
  S-Sulfanylglutathione <=> Sulfite. S-Sulfanylglutathione + Oxygen + H2O <=> Glutathione + Sulfite (R08678, EC 1.13.11.18). Catalysed by sulfur dioxygenase: 110488606, 110516644.
  Methanethiol <=> Hydrogen sulfide. Methanethiol + Oxygen + H2O <=> Hydrogen sulfide + Formaldehyde + Hydrogen peroxide (R01851, EC 1.8.3.4). Catalysed by methanethiol oxidase: 110507681, 110517609.
  Thiosulfate <=> Sulfite. Thiosulfate + Cyanide ion <=> Sulfite + Thiocyanate (R01931, EC 2.8.1.1). Catalysed by thiosulfate/3-mercaptopyruvate sulfurtransferase: 110494915, 110494916, 110538023, 110538024.
  Carbamoyl phosphate <=> Ammonia + CO2. 2 ATP + Ammonia + CO2 + H2O <=> 2 ADP + Orthophosphate + Carbamoyl phosphate (R00149, EC 6.3.4.16). Catalysed by carbamoyl-phosphate synthase (ammonia): cps1 (100136758).
  D-Glucose 1-phosphate <=> UDP-glucose. UTP + D-Glucose 1-phosphate <=> Diphosphate + UDP-glucose (R00289, EC 2.7.7.9). Catalysed by UTP--glucose-1-phosphate uridylyltransferase: 110486011, 110493726, 110531757, ugp2b (118943941).
  UDP-glucose <=> UDP-glucuronate. UDP-glucose + H2O + 2 NAD+ <=> UDP-glucuronate + 2 NADH + 2 H+ (R00286, EC 1.1.1.22). Catalysed by UDPglucose 6-dehydrogenase: 110510099, 110518820, 110534110, 118936829.
  O-Phospho-L-serine <=> L-Serine. O-Phospho-L-serine + H2O <=> L-Serine + Orthophosphate (R00582, EC 3.1.3.3). Catalysed by phosphoserine phosphatase: 110503884, 110507713.
  Ethanol <=> Acetaldehyde. Ethanol + NADP+ <=> Acetaldehyde + NADPH + H+ (R00746, EC 1.1.1.2). Catalysed by alcohol dehydrogenase (NADP+): akr1a1b (110521781), 110524697, akr1a1a (110536147).
  Ethanol <=> Acetaldehyde. Ethanol + NAD+ <=> Acetaldehyde + NADH + H+ (R00754, EC 1.1.1.1). Catalysed by S-(hydroxymethyl)glutathione dehydrogenase / alcohol dehydrogenase: 110488919, 110497793.
  D-Fructose <=> D-Fructose 1-phosphate. ATP + D-Fructose <=> ADP + D-Fructose 1-phosphate (R00866, EC 2.7.1.3). Catalysed by ketohexokinase: khk (110498227).
  D-Fructose 1-phosphate <=> Glycerone phosphate. D-Fructose 1-phosphate <=> Glycerone phosphate + D-Glyceraldehyde (R02568, EC 4.1.2.13). Catalysed by fructose-bisphosphate aldolase, class I: 110488635, 110491790, 110498803, 110503925, 110504840, 110507766, 110521904, 110539093, aldocb.
  alpha-D-Glucose <=> beta-D-Glucose (R01602, EC 5.1.3.3). Catalysed by aldose 1-epimerase: galm (110502591).
  D-Glucono-1,5-lactone <=> D-Gluconic acid. D-Glucono-1,5-lactone + H2O <=> D-Gluconic acid (R01519, EC 3.1.1.17). Catalysed by gluconolactonase: rgn (100653478), 110519912.
  beta-D-Glucose <=> beta-D-Glucose 6-phosphate. ATP + beta-D-Glucose <=> ADP + beta-D-Glucose 6-phosphate (R01600, EC 2.7.1.1, 2.7.1.2). Catalysed by hexokinase: 100136279, 110485868, 110499407, hk1 (110502729), hkdc1 (110502730), hk2 (110525863), 110536248, 110537523; glucokinase: gk (100135866), 110536311.
  beta-D-Glucose <=> beta-D-Glucose 6-phosphate. beta-D-Glucose + ADP <=> beta-D-Glucose 6-phosphate + AMP (R09086, EC 2.7.1.147). Catalysed by ADP-dependent glucokinase: adpgk (110491632), 110498099, 110505331.
  alpha-D-Glucose <=> alpha-D-Glucose 6-phosphate. ATP + alpha-D-Glucose <=> ADP + alpha-D-Glucose 6-phosphate (R01786, EC 2.7.1.1, 2.7.1.2). Catalysed by hexokinase: 100136279, 110485868, 110499407, hk1, hkdc1, hk2, 110536248, 110537523; glucokinase: gk, 110536311.
  alpha-D-Glucose <=> alpha-D-Glucose 6-phosphate. alpha-D-Glucose + ADP <=> alpha-D-Glucose 6-phosphate + AMP (R09085, EC 2.7.1.147). Catalysed by ADP-dependent glucokinase: adpgk, 110498099, 110505331.
  D-Glucose 1-phosphate <=> alpha-D-Glucose 6-phosphate (R00959, EC 5.4.2.2). Catalysed by phosphoglucomutase: 110521805, pgm1 (110524734), 110530019; phosphoglucomutase / phosphopentomutase: pgm2 (110518262).
  Butanoyl-CoA <=> Crotonoyl-CoA. Butanoyl-CoA + FAD <=> FADH2 + Crotonoyl-CoA (R01175, EC 1.3.8.1). Catalysed by butyryl-CoA dehydrogenase: 110509620, acads (110523407).
  Benzoyl phosphate <=> Benzoate. Benzoyl phosphate + H2O <=> Benzoate + Orthophosphate (R01421, EC 3.6.1.7). Catalysed by acylphosphatase: acyp2 (110493815), 110502574, acyp1 (110505552).
  D-Glucuronate <=> D-Glucuronate 1-phosphate. ATP + D-Glucuronate <=> ADP + D-Glucuronate 1-phosphate (R01476, EC 2.7.1.43). Catalysed by glucuronokinase: gkup (110503760).
  Pyridoxal <=> 4-Pyridoxate. Pyridoxal + Oxygen + H2O <=> 4-Pyridoxate + Hydrogen peroxide (R01709, EC 1.2.3.1). Catalysed by aldehyde oxidase: aox5, aox6.
  Pyridoxamine <=> Pyridoxal. Pyridoxamine + H2O + Oxygen <=> Pyridoxal + Ammonia + Hydrogen peroxide (R01710, EC 1.4.3.5). Catalysed by pyridoxamine 5'-phosphate oxidase: pnpo (100305334), 110499124.
  Pyridoxine <=> Pyridoxal. Pyridoxine + Oxygen <=> Pyridoxal + Hydrogen peroxide (R01711, EC 1.4.3.5). Catalysed by pyridoxamine 5'-phosphate oxidase: pnpo, 110499124.
  L-Threonine <=> Glycine. L-Threonine <=> Glycine + Acetaldehyde (R00751, EC 4.1.2.48). Catalysed by threonine aldolase: tha1 (110502854).
  (S)-Lactate <=> Pyruvate. (S)-Lactate + NAD+ <=> Pyruvate + NADH + H+ (R00703, EC 1.1.1.27). Catalysed by L-lactate dehydrogenase: 110490189, ldha (110490604), 110500186, 110500268, ldhbb (110524881), 110525514.
  epsilon-Caprolactone <=> 6-Hydroxyhexanoic acid. epsilon-Caprolactone + H2O <=> 6-Hydroxyhexanoic acid (R03751, EC 3.1.1.17). Catalysed by gluconolactonase: rgn, 110519912.
  6-Hydroxyhexanoic acid <=> Adipate semialdehyde. 6-Hydroxyhexanoic acid + NADP+ <=> Adipate semialdehyde + NADPH + H+ (R05231, EC 1.1.1.2). Catalysed by alcohol dehydrogenase (NADP+): akr1a1b, 110524697, akr1a1a.
  3-Hydroxy-3-(4-methylpent-3-en-1-yl)glutaryl-CoA <=> 7-Methyl-3-oxo-6-octenoyl-CoA. 3-Hydroxy-3-(4-methylpent-3-en-1-yl)glutaryl-CoA <=> 7-Methyl-3-oxo-6-octenoyl-CoA + Acetate (R08090, EC 4.1.3.4). Catalysed by hydroxymethylglutaryl-CoA lyase: 110498025, hmgcll1 (110499374), 110502696, 110505425.
  3-Hydroxy-5-methylhex-4-enoyl-CoA <=> 5-Methyl-3-oxo-4-hexenoyl-CoA. 3-Hydroxy-5-methylhex-4-enoyl-CoA + NAD+ <=> 5-Methyl-3-oxo-4-hexenoyl-CoA + NADH + H+ (R08094, EC 1.1.1.35). Catalysed by 3-hydroxyacyl-CoA dehydrogenase: 110497327, 110497328.
  O-Phospho-L-serine <=> 3-Phosphonooxypyruvate. O-Phospho-L-serine + 2-Oxoglutarate <=> 3-Phosphonooxypyruvate + L-Glutamate (R04173, EC 2.6.1.52). Catalysed by phosphoserine aminotransferase: psat1 (110536504).
  Protoanemonin <=> cis-Acetylacrylate. Protoanemonin + H2O <=> cis-Acetylacrylate (R05510, EC 3.1.1.45). Catalysed by carboxymethylenebutenolidase: cmbl (110489578).
  cis-4-Carboxymethylenebut-2-en-4-olide <=> 2-Maleylacetate. cis-4-Carboxymethylenebut-2-en-4-olide + H2O <=> 2-Maleylacetate (R03893, EC 3.1.1.45). Catalysed by carboxymethylenebutenolidase: cmbl.
  Chloroacetaldehyde <=> Chloroacetic acid. Chloroacetaldehyde + NAD+ + H2O <=> Chloroacetic acid + NADH + H+ (R05286, EC 1.2.1.3). Catalysed by aldehyde dehydrogenase (NAD+): aldh3a2b, 110503243, 110503794, 110504740, 110508067, 110508068, aldh16a1, 110538859.
  trans-3-Chloro-2-propene-1-ol <=> trans-3-Chloroallyl aldehyde. trans-3-Chloro-2-propene-1-ol + NAD+ <=> trans-3-Chloroallyl aldehyde + NADH + H+ (R05233, EC 1.1.1.1). Catalysed by S-(hydroxymethyl)glutathione dehydrogenase / alcohol dehydrogenase: 110488919, 110497793.
  trans-3-Chloroallyl aldehyde <=> trans-3-Chloroacrylic acid. trans-3-Chloroallyl aldehyde + H2O <=> trans-3-Chloroacrylic acid + 2 H+ (R05237, EC 1.2.1.3). Catalysed by aldehyde dehydrogenase (NAD+): aldh3a2b, 110503243, 110503794, 110504740, 110508067, 110508068, aldh16a1, 110538859.
  cis-3-Chloro-2-propene-1-ol <=> cis-3-Chloroallyl aldehyde. cis-3-Chloro-2-propene-1-ol + NAD+ <=> cis-3-Chloroallyl aldehyde + NADH + H+ (R05234, EC 1.1.1.1). Catalysed by S-(hydroxymethyl)glutathione dehydrogenase / alcohol dehydrogenase: 110488919, 110497793.
  cis-3-Chloroallyl aldehyde <=> cis-3-Chloroacrylic acid. cis-3-Chloroallyl aldehyde + H2O <=> cis-3-Chloroacrylic acid + 2 H+ (R05238, EC 1.2.1.3). Catalysed by aldehyde dehydrogenase (NAD+): aldh3a2b, 110503243, 110503794, 110504740, 110508067, 110508068, aldh16a1, 110538859.
  Phenylacetaldehyde <=> Phenylacetic acid. Phenylacetaldehyde + NAD+ + H2O <=> Phenylacetic acid + NADH + H+ (R02536, EC 1.2.1.5). Catalysed by aldehyde dehydrogenase (NAD(P)+): 110486749, aldh3b4, 110538696.
  Phenylacetaldehyde <=> Phenylacetic acid. Phenylacetaldehyde + NADP+ + H2O <=> Phenylacetic acid + NADPH + H+ (R02537, EC 1.2.1.5). Catalysed by aldehyde dehydrogenase (NAD(P)+): 110486749, aldh3b4, 110538696.
  cis-2-Chloro-4-carboxymethylenebut-2-en-1,4-olide <=> 2-Chloromaleylacetate. cis-2-Chloro-4-carboxymethylenebut-2-en-1,4-olide + H2O <=> 2-Chloromaleylacetate (R05511, EC 3.1.1.45). Catalysed by carboxymethylenebutenolidase: cmbl.
  trans-4-Carboxymethylenebut-2-en-4-olide <=> 2-Maleylacetate. trans-4-Carboxymethylenebut-2-en-4-olide + H2O <=> 2-Maleylacetate (R06838, EC 3.1.1.45). Catalysed by carboxymethylenebutenolidase: cmbl.
  2,5-Dichloro-carboxymethylenebut-2-en-4-olide <=> 2,5-Dichloro-4-oxohex-2-enedioate. 2,5-Dichloro-carboxymethylenebut-2-en-4-olide + H2O <=> 2,5-Dichloro-4-oxohex-2-enedioate (R06835, EC 3.1.1.45). Catalysed by carboxymethylenebutenolidase: cmbl.
  1-Hydroxymethylnaphthalene <=> 1-Naphthaldehyde. 1-Hydroxymethylnaphthalene + NAD+ <=> 1-Naphthaldehyde + NADH + H+ (R06917, EC 1.1.1.1). Catalysed by S-(hydroxymethyl)glutathione dehydrogenase / alcohol dehydrogenase: 110488919, 110497793.
  (2-Naphthyl)methanol <=> 2-Naphthaldehyde. (2-Naphthyl)methanol + NAD+ <=> 2-Naphthaldehyde + NADH + H+ (R06927, EC 1.1.1.1). Catalysed by S-(hydroxymethyl)glutathione dehydrogenase / alcohol dehydrogenase: 110488919, 110497793.
  2,4-Diamino-6-nitrotoluene <=> 4-Acetamido-2-amino-6-nitrotoluene. 2,4-Diamino-6-nitrotoluene + Acetyl-CoA <=> 4-Acetamido-2-amino-6-nitrotoluene + CoA (R08036, EC 2.3.1.5). Catalysed by arylamine N-acetyltransferase: 110526592.
  Citronellyl-CoA <=> Geranoyl-CoA. Citronellyl-CoA + Acceptor <=> Geranoyl-CoA + Reduced acceptor (R08089, EC 1.3.99.-). Catalysed by citronellyl-CoA dehydrogenase: zgc:85777 (110496634).
  5-Fluoromuconolactone <=> 2-Maleylacetate. 5-Fluoromuconolactone + H2O <=> 2-Maleylacetate + Hydrofluoric acid (R08120, EC 3.1.1.45). Catalysed by carboxymethylenebutenolidase: cmbl.
  4-Fluoromuconolactone <=> 2-Maleylacetate. 4-Fluoromuconolactone + H2O <=> 2-Maleylacetate + Hydrofluoric acid (R08121, EC 3.1.1.45). Catalysed by carboxymethylenebutenolidase: cmbl.
  L-Fucose <=> L-Fucono-1,5-lactone. L-Fucose + NAD+ <=> L-Fucono-1,5-lactone + NADH + H+ (R08926, EC 1.1.1.122). Catalysed by D-threo-aldose 1-dehydrogenase: 110486643, 110538601.
  L-Fuconate <=> 2-Dehydro-3-deoxy-L-fuconate. L-Fuconate <=> 2-Dehydro-3-deoxy-L-fuconate + H2O (R03688, EC 4.2.1.68). Catalysed by L-fuconate dehydratase: enosf1 (110535620).
  2,3,5-Trichlorodienelactone <=> 2,3,5-Trichloromaleylacetate. 2,3,5-Trichlorodienelactone + H2O <=> 2,3,5-Trichloromaleylacetate (R09136, EC 3.1.1.45). Catalysed by carboxymethylenebutenolidase: cmbl.
  3-Chloro-2-methyldienelactone <=> 3-Chloro-2-methylmaleylacetate. 3-Chloro-2-methyldienelactone + H2O <=> 3-Chloro-2-methylmaleylacetate (R09220, EC 3.1.1.45). Catalysed by carboxymethylenebutenolidase: cmbl.
  2-Chloro-5-methyl-cis-dienelactone <=> 2-Chloro-5-methylmaleylacetate. 2-Chloro-5-methyl-cis-dienelactone + H2O <=> 2-Chloro-5-methylmaleylacetate (R09222, EC 3.1.1.45). Catalysed by carboxymethylenebutenolidase: cmbl.

Other genes on the map
  amacr (110523796): alpha-methylacyl-CoA racemase isoform X1 [K01796; EC 5.1.99.4]
  110536809: alpha-methylacyl-CoA racemase-like [K01796; EC 5.1.99.4]
  fuom (110525794): fucose mutarotase isoform X1 [K02431; EC 5.1.3.29]
  110502133: dihydrolipoamide dehydrogenase-binding protein of pyruvate dehydrogenase complex [K13997]
  pdhx (110522340): dihydrolipoamide dehydrogenase-binding protein of pyruvate dehydrogenase complex [K13997]

Modules complete in this genome
  Pentose phosphate pathway (Pentose phosphate cycle) (M00004)
  Pentose phosphate pathway, oxidative phase, glucose-6P => ribulose-5P (M00006)
  Pentose phosphate pathway, non-oxidative phase, fructose-6P => ribose-5P (M00007)
